One subsystem of Generated from BioCyc Pathway/Genome Database (eriwitt/HelpColForPTools), a genome-scale metabolic model of an organism or community that the file does not name: 7 reactions and 4 genes.

1. 1TRANSKETO-RXN-D-SEDOHEPTULOSE-7-P/GAP//CPD-15895/XYLULOSE-5-PHOSPHATE.56., EC 2.2.1.1
   D-sedoheptulose 7-phosphate + D-glyceraldehyde 3-phosphate ⇌ aldehydo-D-ribose 5-phosphate + D-xylulose 5-phosphate  (CCO-CYTOSOL)
   Genes: (Swol_0243) or (Swol_0244)

2. RIB5PISOM-RXN-CPD-15895//RIBULOSE-5P.23., EC 5.3.1.6
   aldehydo-D-ribose 5-phosphate ⇌ D-ribulose 5-phosphate  (CCO-CYTOSOL)

3. D-Ribose-5-phosphate ketol-isomerase, EC 5.3.1.6
   D-ribose 5-phosphate ⇌ D-ribulose 5-phosphate  (CCO-CYTOSOL)

4. D-Ribulose-5-phosphate 3-epimerase, EC 5.1.3.1
   D-ribulose 5-phosphate ⇌ D-xylulose 5-phosphate  (CCO-CYTOSOL)
   Genes: Swol_1223

5. 1TRANSKETO-RXN, EC 2.2.1.1
   D-sedoheptulose 7-phosphate + D-glyceraldehyde 3-phosphate ⇌ D-ribose 5-phosphate + D-xylulose 5-phosphate  (CCO-CYTOSOL)
   Genes: (Swol_0243) or (Swol_0244)

6. Sedoheptulose-7-phosphate:D-glyceraldehyde-3-phosphate, EC 2.2.1.2
   D-sedoheptulose 7-phosphate + D-glyceraldehyde 3-phosphate ⇌ beta-D-fructofuranose 6-phosphate + D-erythrose 4-phosphate  (CCO-CYTOSOL)
   Genes: Swol_2410

7. 2TRANSKETO-RXN, EC 2.2.1.1
   beta-D-fructofuranose 6-phosphate + D-glyceraldehyde 3-phosphate → D-erythrose 4-phosphate + D-xylulose 5-phosphate  (CCO-CYTOSOL)
   Genes: (Swol_0243) or (Swol_0244)

Subsystem: pentose phosphate pathway (non-oxidative branch)